KBase model GCF_000010625.1: Sulfur metabolism
Organism: Microcystis aeruginosa NIES-843
3 reactions and 2 genes.
The model file names no subsystems; reactions are grouped by the subsystem or pathway that their identifiers have in BiGG, VMH, KEGG or MetaCyc, so a group may be only a fragment of its pathway.

1. AMP,sulfite:thioredoxin-disulfide oxidoreductase(adenosine-5'-phosphosulfate-forming), EC 1.8.4.10
   APS + trdrd → AMP + H+ + Sulfite + trdox  (cytosol)
   Genes: MAE_RS05615

2. adenosine 3',5'-bisphosphate,sulfite:oxidized-thioredoxin oxidoreductase (3'-phosphoadenosine-5'-phosphosulfate -forming), EC 1.8.4.8
   3-phosphoadenylylsulfate + trdrd → Adenosine 3-5-bisphosphate + H+ + Sulfite + trdox  (cytosol)
   Genes: MAE_RS05615

3. FMNH2-dependent monooxygenase (methanesulfonate), EC 1.14.14.34
   O2 + FMNH2 + methanesulfonate → H2O + FMN + Formaldehyde + H+ + Sulfite  (cytosol)
   Genes: MAE_RS12965

Genes: MAE_RS05615, MAE_RS12965